Reactions with no subsystem in Pseudomonas aeruginosa NCMG1179
Subsystem of AGORA2 Pseudomonas aeruginosa NCMG1179, a genome-scale metabolic model of Pseudomonas aeruginosa NCMG1179, version 2.01. It holds 9 reactions and 7 genes.

1. Arachidonate 15-Lipoxygenase, EC 1.13.11.33
   arachidonate + O2 => 15(S)-HPETE(1-)  (cytoplasm)
   Genes: WP_023102279.1

2. S-Adenosyl-L-methionine:3-hydroxyanthranilate 4-C-methyltransferase
   3-hydroxyanthranilate + S-Adenosyl-L-methionine <=> S-Adenosyl-L-homocysteine + 2 H+ + 3-Hydroxy-4-methylanthranilate  (cytoplasm)
   Genes: WP_003160367.1 or WP_003161127.1

3. trans-cinnamate,NADPH:oxygen oxidoreductase (4-hydroxylating)
   trans-Cinnamate + H+ + NADPH + O2 => trans-4-coumarate + H2O + NADP+  (cytoplasm)
   Genes: WP_003104713.1

4. (-)-Ephedrine:NAD+ 2-oxidoreductase
   Ephedrine + NAD+ <=> 2 H+ + NADH + (R)-2-Methylimino-1-phenylpropan-1-ol  (cytoplasm)
   Genes: NCGM1179_RS08605

5. (5Z,8Z,11Z,14Z,17Z)-eicosapentaenoate delta8,11-delta7,9-isomerase
   timnodonic acid C20:5, n-3 <=> (5Z,7E,9E,14Z,17Z)-Eicosapentaenoate  (cytoplasm)
   Genes: WP_003117652.1

6. Linoleate:oxygen 13-oxidoreductase
   linoleate + O2 <=> 13S-Hydroperoxy-9Z,11E-octadecadienoic acid  (cytoplasm)
   Genes: WP_023102279.1

7. Delta 1-pyrroline-2-carboxylate reductase, reversible
   NAD+ + L-proline <=> 1-pyrroline-2-carboxylate + 2 H+ + NADH  (cytoplasm)
   Genes: 1078464.3.1627.peg

8. trans-cinnamate,NADPH:oxygen oxidoreductase (4-hydroxylating)
   Cinnamoyl-CoA + NADPH + O2 => 4-coumaroyl-CoA(4-) + H2O + NADP+  (cytoplasm)
   Genes: WP_003104713.1

9. bio1
   0.0079397 10-Formyltetrahydrofolate + 0.0079397 2-Demethylmenaquinone 8 + 0.0079397 5-Methyltetrahydrofolate + 0.0079397 acyl carrier protein + 0.0018061 Peptidoglycan polymer (n subunits) + 0.0079397 Adenosylcobalamin + 0.26756 L-alanine + 0.0079397 S-Adenosyl-L-methionine + 0.1934 L-arginine + 0.14833 L-asparagine + 0.14833 L-aspartate + 41.2914 ATP + 0.0079397 calcium(2+) + 0.0079397 Chloride + 0.0085871 cardiolipin (tetraoctadecanoyl, n-C18:0) + 0.0085871 cardiolipin (14-methyl-hexadecanoyl, anteiso-C17) + 0.0085871 cardiolipin (15-methyl-hexadecanoyl, iso-C17) + 0.0079397 CoA + 0.0079397 Co2+ + 0.025039 core oligosaccharide lipid A + 0.026124 CTP + 0.0079397 Cu2+ + 0.056954 L-cysteine + 0.0087054 dATP + 0.018163 dCTP + 0.018163 dGTP + DNA replication + 0.02504 dTDP-L-rhamnose + 0.0087054 dTTP + 0.0079397 FAD + 0.0079397 Fe2+ + 0.0079397 Fe3+ + 0.261 L-glutamine + 0.261 L-glutamate + 0.40933 Glycine + 0.0079397 Reduced glutathione + 0.042403 GTP + 41.257 H+ + 0.081948 L-histidine + 0.27043 L-isoleucine + 0.0079397 potassium + 0.02504 KDO(2)-lipid IV(A) with laurate + 0.34746 L-leucine + 0.3237 L-lysine + 0.1135 L-methionine + 0.0079397 magnesium + 0.0079397 Mn2+ + 0.0079397 Menaquinone 8 + 0.0079397 NAD+ + 0.0079397 NADP+ + 0.0085871 phosphatidylethanolamine (dioctadecanoyl, n-C18:0) + 0.0085871 Phosphatidylethanolamine (14-methyl-hexadecanoyl, anteiso-C17) + 0.0085871 Phosphatidylethanolamine (15-methyl-hexadecanoyl, iso-C17) + 0.0085871 Phosphatidylglycerol (dioctadecanoyl, n-C18:0) + 0.0085871 Phosphatidylglycerol (14-methyl-hexadecanoyl, anteiso-C17) + 0.0085871 Phosphatidylglycerol (15-methyl-hexadecanoyl, iso-C17) + 0.17619 L-phenylalanine + 0.0079397 Protoheme + 0.16103 L-proline + Protein biosynthesis + 0.0079397 Putrescine + 0.0079397 Pyridoxal 5-phosphate + 0.0079397 Ubiquinone-8 + 0.0079397 Riboflavin + RNA transcription + 0.21675 L-serine + 0.0079397 Siroheme + 0.0079397 sulfate + 0.0079397 Spermidine + 0.0079397 5,6,7,8-Tetrahydrofolate + 0.0079397 Thiamine diphosphate + 0.18684 L-threonine + 0.054496 L-tryptophan + 0.11104 L-tyrosine + 0.0018061 Undecaprenyl diphosphate + 0.028225 UTP + 0.30772 L-valine + 0.0079397 Zinc => 0.0072242 Peptidoglycan polymer (n-1 subunits) + 41.257 ADP + 0.0079397 apoprotein + Produced biomass + 0.0079397 Cobinamide + 0.0079397 5,6-Dimethylbenzimidazole + 45.354 H2O + 41.2491 phosphate + 0.18488 Diphosphate  (cytoplasm)

Genes: WP_023102279.1, WP_003160367.1, WP_003161127.1, WP_003104713.1, NCGM1179_RS08605, WP_003117652.1, 1078464.3.1627.peg